Phosphatidylethanolamine Biosynthesis PE(20:0/5-iso PGF2VI) (SMP0127362, PW128981)

Organism: Homo sapiens
Category: Metabolite Pathway / Metabolic

Description:
Phosphatidylethanolamines (PE) are a class of phospholipids that incorporate a phosphoric acid headgroup into a diacylglycerol backbone. They are the second most abundant phospholipid in eukaryotic cell membranes, and contrary to phosphatidylcholine, it is concentrated with phosphatidylserine in the cell membrane's inner leaflet. In Homo sapiens, there exist two phosphatidylethanolamine biosynthesis pathways. In the visualization, all enzymes that are dark green in colour are membrane-localized. The first pathway synthesizes phosphatidylethanolamine from ethanolamine via the Kennedy pathway. First, the cytosol-localized enzyme choline/ethanolamine kinase catalyzes the conversion of choline into phosphocholine. Second, choline-phosphate cytidylyltransferase, localized to the endoplasmic reticulum membrane, catalyzes the conversion of phosphocholine to CDP-choline. Last, choline/ethanolaminephosphotransferase catalyzes phosphatidylcholine biosynthesis from CDP-choline. It requires either magnesium or manganese ions as cofactors. Phosphatidylethanolamine is also synthesized from phosphatidylserine at the mitochondrial inner membrane by phosphatidylserine decarboxylase. Phosphatidylserine, itself, is synthesized using a base-exchange reaction with phosphatidylcholine. This reaction is catalyzed by phosphatidylserine synthase which is located in the endoplasmic reticulum membrane.

Proteins:
Choline/ethanolamine kinase (CHKB, Q9Y259); Ethanolamine-phosphate cytidylyltransferase (PCYT2, Q99447); PhosphatidylSerine SYnthase; Choline/EthanolaminePhosphoTransferase

Genes in the diagram:
CHKA, PTDSS1, PISD, CEPT1

Metabolites:
Adenosine diphosphate; Adenosine triphosphate; Carbon dioxide; CDP-ethanolamine; Choline; Cytidine monophosphate; Cytidine triphosphate; Ethanolamine; Hydrogen Ion; L-Serine; O-Phosphoethanolamine; Phosphatidylcholine; Pyrophosphate

Reactions among these elements:
1. Ethanolamine + Adenosine triphosphate => O-Phosphoethanolamine + Adenosine diphosphate + Hydrogen Ion; enzyme: Choline/ethanolamine kinase (CHKA)
2. Cytidine triphosphate + O-Phosphoethanolamine => Pyrophosphate + CDP-ethanolamine; enzyme: Ethanolamine-phosphate cytidylyltransferase (PCYT2)

References:
PMID 22791820, PMID 10893425, PMID 19915674, PMID 1618328, PMID 16554811, PMID 15489334, PMID 9083101, PMID 14702039